Pyrimidine catabolism in Streptococcus pneumoniae INV200
Subsystem of AGORA2 Streptococcus pneumoniae INV200, a genome-scale metabolic model of Streptococcus pneumoniae INV200, version 2.01. It holds 7 reactions and 7 genes.

- dCMP + H2O + H+ <-> dUMP + Ammonium in the cytosol. DCMP Deaminase (EC 3.5.4.12), encoded by SPNINV200_RS03510.
- Deoxycytidine + H2O + H+ -> Deoxyuridine + Ammonium in the cytosol. Deoxycytidine Deaminase (EC 3.5.4.5), encoded by SPNINV200_RS03965.
- (S)-dihydroorotate + NAD+ -> H+ + NADH + Orotate in the cytosol. NAD dependent dihydoorotic acid dehydrogenase, encoded by 869216.3.1010_10.peg or 869216.3.1011_11.peg.
- dUTP + H2O -> dUMP + H+ + Diphosphate in the cytosol. DUTP Diphosphatase (EC 3.6.1.-, 3.6.1.23, 3.6.1.9), encoded by SPNINV200_RS00145.
- Cytidine + H2O + H+ -> Ammonium + Uridine in the cytosol. Cytidine Deaminase (EC 3.5.4.5), encoded by SPNINV200_RS03965.
- phosphate + Uridine <-> alpha-D-Ribose 1-phosphate + uracil in the cytosol. Pyrimidine-Nucleoside Phosphorylase (Uracil) (EC 2.4.2.2, 2.4.2.3), encoded by SPNINV200_RS03955 or SPNINV200_RS00395.
- cytosine + alpha-D-Ribose 1-phosphate <-> Cytidine + phosphate in the cytosol. pyrimidine nucleoside phosphorylase cytosine (EC 2.4.2.2), encoded by SPNINV200_RS03955.